SRR9220223.asm1 (Gibbons-Lab/2021_microbiome_course_data): Riboflavin metabolism
Organism: an organism or community that the file does not name
3 reactions and 7 genes.
The model file names no subsystems; reactions are grouped by the subsystem or pathway that their identifiers have in BiGG, VMH, KEGG or MetaCyc, so a group may be only a fragment of its pathway.

1. Acid phosphatase (FMN) (ACP1_FMN), EC 3.1.3.102, 3.1.3.2
   FMN C17H19N4O9P + H2O → Phosphate + Riboflavin C17H20N4O6  (cytosol)
   Genes: k141_238_33 or k141_299_15 or k141_66_90 or k141_99_46

2. GTP cyclohydrolase II (GTPCII)
   GTP + 3 H2O → 2 5 Diamino 6 hydroxy 4 5 phosphoribosylamino pyrimidine + Formate + 2 H+ + Diphosphate  (cytosol)
   Genes: k141_300_23 or k141_71_32

3. Diaminohydroxyphosphoribosylaminopyrimidine deaminase (DHPPDA)
   2 5 Diamino 6 hydroxy 4 5 phosphoribosylamino pyrimidine + H2O + H+ → 5-Amino-6-(5'-phosphoribosylamino)uracil + Ammonium  (cytosol)
   Genes: k141_245_33

Genes: k141_238_33, k141_299_15, k141_66_90, k141_99_46, k141_245_33, k141_300_23, k141_71_32